# RNA polymerase - Serratia sp. MYb239
KEGG pathway serm03020
Organism: Serratia sp. MYb239 (Prokaryotes > Bacteria > Enterobacteria > Serratia)
The steps and any description are KEGG's general ones. This genome's genes are matched to them by orthology.
Class: Genetic Information Processing > Transcription

Genes:
  rpoB (CLM71_01395): DNA-directed RNA polymerase subunit beta [K03043; EC 2.7.7.6]
  rpoC (CLM71_01400): DNA-directed RNA polymerase subunit beta' [K03046; EC 2.7.7.6]
  CLM71_21830: DNA-directed RNA polymerase subunit alpha [K03040; EC 2.7.7.6]
  CLM71_23330: DNA-directed RNA polymerase subunit omega [K03060; EC 2.7.7.6]
